A KEGG organism pathway
Organism: Selenomonas sp. oral taxon 136 (Prokaryotes > Bacteria > other Bacillota > Selenomonas)
Derived from the reference map by orthology, which does not show that the pathway is active here.

## Reactions
  Glycerone phosphate => D-Glyceraldehyde 3-phosphate. D-Glyceraldehyde 3-phosphate <=> Glycerone phosphate (R01015, EC 5.3.1.1). Catalysed by triosephosphate isomerase (TIM): tpiA (AXE86_08995).
  scyllo-Inositol <=> 2,4,6/3,5-Pentahydroxycyclohexanone. scyllo-Inositol + NADP+ <=> 2,4,6/3,5-Pentahydroxycyclohexanone + NADPH + H+ (R09954, EC 1.1.1.-). Catalysed by scyllo-inositol 2-dehydrogenase (NADP+): AXE86_02140.

Name of this pathway: Inositol phosphate metabolism - Selenomonas sp. oral taxon 136
KEGG pathway selo00562
Class: Metabolism > Carbohydrate metabolism
